Cardiolipin Biosynthesis CL(i-14:0/i-12:0/a-15:0/i-19:0) (SMP0061696, PW062648)

Organism: Homo sapiens
Category: Disease

Description:
Cardiolipin (CL) is an important component of the inner mitochondrial membrane where it constitutes about 20% of the total lipid composition. It is essential for the optimal function of numerous enzymes that are involved in mitochondrial energy metabolism. (Wikipedia) Cardiolipin biosynthesis occurs mainly in the mitochondria, but there also exists an alternative synthesis route for CDP-diacylglycerol that takes place in the endoplasmic reticulum. This second route may supplement this pathway. All membrane-localized enzymes are coloured dark green in the image. First, dihydroxyacetone phosphate (or glycerone phosphate) from glycolysis is used by the cytosolic enzyme glycerol-3-phosphate dehydrogenase [NAD(+)] to synthesize sn-glycerol 3-phosphate. Second, the mitochondrial outer membrane enzyme glycerol-3-phosphate acyltransferase esterifies an acyl-group to the sn-1 position of sn-glycerol 3-phosphate to form 1-acyl-sn-glycerol 3-phosphate (lysophosphatidic acid or LPA). Third, the enzyme 1-acyl-sn-glycerol-3-phosphate acyltransferase converts LPA into phosphatidic acid (PA or 1,2-diacyl-sn-glycerol 3-phosphate) by esterifying an acyl-group to the sn-2 position of the glycerol backbone. PA is then transferred to the inner mitochondrial membrane to continue cardiolipin synthesis. Fourth, magnesium-dependent phosphatidate cytidylyltransferase catalyzes the conversion of PA into CDP-diacylglycerol. Fifth, CDP-diacylglycerol--glycerol-3-phosphate 3-phosphatidyltransferase synthesizes phosphatidylglycerophosphate (PGP). Sixth, phosphatidylglycerophosphatase and protein-tyrosine phosphatase dephosphorylates PGP to form phosphatidylglycerol (PG). Last, cardiolipin synthase catalyzes the synthesis of cardiolipin by transferring a phosphatidyl group from a second CDP-diacylglycerol to PG. It requires a divalent metal cation cofactor. Newly synthesized cardiolipins undergo remodeling, a process carried out by the enzyme tafazzin. A mutated tafazzin gene disrupts this post-synthetic remodeling and causes Barth syndrome (BTHS), an X-linked human disease (PMID: 16973164). BTHS patients seem to lack acyl specificity and consequently, many potential cardiolipin species can exist (PMID: 16226238).

Steps:
1. NADH + Dihydroxyacetone phosphate + Hydrogen Ion => NAD + Glycerol 3-phosphate; enzyme: Glycerol-3-phosphate dehydrogenase [NAD(+)], cytoplasmic (GPD1)
2. Isotetradecanoyl-CoA + Glycerol 3-phosphate => Coenzyme A + LPA(i-14:0/0:0); enzyme: Glycerol-3-phosphate acyltransferase 1, mitochondrial (GPAM)
3. LPA(i-14:0/0:0) + Isododecanoyl-CoA => Coenzyme A + PA(i-14:0/i-12:0); enzyme: 1-acyl-sn-glycerol-3-phosphate acyltransferase epsilon (AGPAT5)
4. PA(i-14:0/i-12:0) + Cytidine triphosphate => CDP-DG(i-14:0/i-12:0) + Pyrophosphate; enzyme: Phosphatidate cytidylyltransferase 2 (CDS2); EC 2.7.7.41
5. CDP-DG(i-14:0/i-12:0) + Glycerol 3-phosphate => Cytidine monophosphate + PGP(i-14:0/i-12:0); enzyme: CDP-diacylglycerol--glycerol-3-phosphate 3-phosphatidyltransferase, mitochondrial (PGS1); EC 2.7.8.5
6. Water + PGP(i-14:0/i-12:0) => PG(i-14:0/i-12:0) + Phosphate; enzyme: Phosphatidylglycerophosphatase and protein-tyrosine phosphatase 1 (PTPMT1)
7. PG(i-14:0/i-12:0) + CDP-DG(a-15:0/i-19:0) => Cytidine monophosphate + CL(i-14:0/i-12:0/a-15:0/i-19:0); enzyme: Cardiolipin synthase (CRLS1)

Linked pathways:
Glycolysis via Dihydroxyacetone phosphate

Proteins:
Phosphatidate cytidylyltransferase 2 (CDS2, O95674); Cardiolipin synthase (CRLS1, Q9UJA2); CDP-diacylglycerol--glycerol-3-phosphate 3-phosphatidyltransferase, mitochondrial (PGS1, Q32NB8); Glycerol-3-phosphate acyltransferase 1, mitochondrial (GPAM, Q9HCL2); Glycerol-3-phosphate dehydrogenase [NAD(+)], cytoplasmic (GPD1, P21695); Phosphatidylglycerophosphatase and protein-tyrosine phosphatase 1 (PTPMT1, Q8WUK0); 1-acyl-sn-glycerol-3-phosphate acyltransferase epsilon (AGPAT5, Q9NUQ2)

Metabolites:
CDP-DG(a-15:0/i-19:0); CDP-DG(i-14:0/i-12:0); CL(i-14:0/i-12:0/a-15:0/i-19:0); Coenzyme A; Cytidine monophosphate; Cytidine triphosphate; Dihydroxyacetone phosphate; Glycerol 3-phosphate; Hydrogen Ion; Isododecanoyl-CoA; Isotetradecanoyl-CoA; LPA(i-14:0/0:0); NAD; NADH; PA(i-14:0/i-12:0); PG(i-14:0/i-12:0); PGP(i-14:0/i-12:0); Phosphate; Pyrophosphate; Water

References:
PMID 16678169, PMID 21173190, PMID 22409430, PMID 18238778, PMID 16460752, PMID 24549054, PMID 7772607, PMID 14702039, PMID 17974005